Transport, periplasmatic in Escherichia coli O104 H4 str Ec11 4984 (part 3 of 6)
Subsystem of AGORA2 Escherichia coli O104 H4 str Ec11 4984, a genome-scale metabolic model of Escherichia coli O104 H4 str Ec11 4984, version 2.01. It holds 1159 reactions.

reaction | equation | compartment | EC | gene rule | PMID
CVM1GLUCt2pp: Glucuronate transport in via proton symport cerivastatin-M1-glucuronide, periplasmatic | cerivastatin-M1-glucuronide [periplasm] + proton [periplasm] => cerivastatin-M1-glucuronide [cytosol] + proton [cytosol] | several | - | - | -
CVM23GLUCtex: cerivastatin-M23-glucuronide diffusion extracellular to periplasm | cerivastatin-M23-glucuronide [extracellular space] <=> cerivastatin-M23-glucuronide [periplasm] | several | - | - | -
CVM23GLUCt2pp: Glucuronate transport in via proton symport cerivastatin-M23-glucuronide, periplasmatic | cerivastatin-M23-glucuronide [periplasm] + proton [periplasm] => cerivastatin-M23-glucuronide [cytosol] + proton [cytosol] | several | - | - | -
CYNTtex: Cyanate diffusion extracellular to periplasm | Cyanate [extracellular space] <=> Cyanate [periplasm] | several | - | - | -
CYNTt2pp: Cyanate transport via proton symport, periplasmatic | Cyanate [periplasm] + proton [periplasm] => Cyanate [cytosol] + proton [cytosol] | several | - | - | -
CYTDtex: Cytidine diffusion extracellular to periplasm | Cytidine [extracellular space] <=> Cytidine [periplasm] | several | - | - | -
CYTDt2pp: cytidine transport in via proton symport, periplasmatic | Cytidine [periplasm] + proton [periplasm] => Cytidine [cytosol] + proton [cytosol] | several | - | - | -
CYTDt4pp: Cytidine Transport in via Sodium Symport, periplasmatic | Cytidine [periplasm] + Sodium [periplasm] => Cytidine [cytosol] + Sodium [cytosol] | several | - | - | -
CZPtex: Clonazepam diffusion extracellular to periplasm | Clonazepam [extracellular space] <=> Clonazepam [periplasm] | several | - | - | -
DAA_GLCtex: Deaminated Amiodarone Glucuronide (M14) diffusion extracellular to periplasm | Deaminated Amiodarone Glucuronide (M14) [extracellular space] <=> Deaminated Amiodarone Glucuronide (M14) [periplasm] | several | - | - | -
DAA_GLCt2pp: Glucuronate transport in via proton symport Deaminated Amiodarone Glucuronide (M14), periplasmatic | Deaminated Amiodarone Glucuronide (M14) [periplasm] + proton [periplasm] => Deaminated Amiodarone Glucuronide (M14) [cytosol] + proton [cytosol] | several | - | - | -
DAAtepp: beta-glucuronidase reaction product export Deaminated Amiodarone (M5), periplasmatic | Deaminated Amiodarone (M5) [cytosol] => Deaminated Amiodarone (M5) [periplasm] | several | - | - | -
DAAtex: Deaminated Amiodarone (M5) diffusion extracellular to periplasm | Deaminated Amiodarone (M5) [extracellular space] <=> Deaminated Amiodarone (M5) [periplasm] | several | - | - | -
DAD_2tex: 2-deoxyadenosine diffusion extracellular to periplasm | 2-deoxyadenosine [extracellular space] <=> 2-deoxyadenosine [periplasm] | several | - | - | -
DADNt2rpp: deoxyadenosine transport in via proton symport reversible, periplasmatic | 2-deoxyadenosine [periplasm] + proton [periplasm] <=> 2-deoxyadenosine [cytosol] + proton [cytosol] | several | - | - | -
DCF_GLCtex: Diclofenac Acyl Glucuronide diffusion extracellular to periplasm | Diclofenac Acyl Glucuronide [extracellular space] <=> Diclofenac Acyl Glucuronide [periplasm] | several | - | - | -
DCF_GLCt2pp: Glucuronate transport in via proton symport Diclofenac Acyl Glucuronide, periplasmatic | Diclofenac Acyl Glucuronide [periplasm] + proton [periplasm] => Diclofenac Acyl Glucuronide [cytosol] + proton [cytosol] | several | - | - | -
DCFtepp: beta-glucuronidase reaction product export Diclofenac, periplasmatic | Diclofenac [cytosol] => Diclofenac [periplasm] | several | - | - | -
DCFtex: Diclofenac diffusion extracellular to periplasm | Diclofenac [extracellular space] <=> Diclofenac [periplasm] | several | - | - | -
DCHACtex: deoxycholic acid diffusion extracellular to periplasm | deoxycholic acid [extracellular space] <=> deoxycholic acid [periplasm] | several | - | - | -
DCYTtex: Deoxycytidine diffusion extracellular to periplasm | Deoxycytidine [extracellular space] <=> Deoxycytidine [periplasm] | several | - | - | -
DCYTt2rpp: deoxycytidine transport in via proton symport reversible, periplasmatic | Deoxycytidine [periplasm] + proton [periplasm] <=> Deoxycytidine [cytosol] + proton [cytosol] | several | - | - | -
DDEA_GLCtex: Di-N-Desethylamiodarone Glucuronide Conjugate (DDEA_Glc)  diffusion extracellular to periplasm | Di-N-Desethylamiodarone Glucuronide Conjugate (DDEA_Glc) [extracellular space] <=> Di-N-Desethylamiodarone Glucuronide Conjugate (DDEA_Glc) [periplasm] | several | - | - | -
DDEA_GLCt2pp: Glucuronate transport in via proton symport Di-N-Desethylamiodarone Glucuronide Conjugate (DDEA_Glc), periplasmatic | Di-N-Desethylamiodarone Glucuronide Conjugate (DDEA_Glc) [periplasm] + proton [periplasm] => Di-N-Desethylamiodarone Glucuronide Conjugate (DDEA_Glc) [cytosol] + proton [cytosol] | several | - | - | -
DDEAtepp: beta-glucuronidase reaction product export Di-N-Desethylamiodarone (DDEA), periplasmatic | Di-N-Desethylamiodarone (DDEA) [cytosol] => Di-N-Desethylamiodarone (DDEA) [periplasm] | several | - | - | -
DDEAtex: Di-N-Desethylamiodarone (DDEA)  diffusion extracellular to periplasm | Di-N-Desethylamiodarone (DDEA) [extracellular space] <=> Di-N-Desethylamiodarone (DDEA) [periplasm] | several | - | - | -
DES_ASTZL_GLCtex: Desmethylastemozole Glucuronide diffusion extracellular to periplasm | Desmethylastemozole Glucuronide [extracellular space] <=> Desmethylastemozole Glucuronide [periplasm] | several | - | - | -
DES_ASTZL_GLCt2pp: Glucuronate transport in via proton symport Desmethylastemozole Glucuronide, periplasmatic | Desmethylastemozole Glucuronide [periplasm] + proton [periplasm] => Desmethylastemozole Glucuronide [cytosol] + proton [cytosol] | several | - | - | -
DES_ASTZLtepp: beta-glucuronidase reaction product export Desmethylastemizole, periplasmatic | Desmethylastemizole [cytosol] => Desmethylastemizole [periplasm] | several | - | - | -
DES_ASTZLtex: Desmethylastemizole diffusion extracellular to periplasm | Desmethylastemizole [extracellular space] <=> Desmethylastemizole [periplasm] | several | - | - | -
DFDCYTDtex: Gemcitabine diffusion extracellular to periplasm | Gemcitabine [extracellular space] <=> Gemcitabine [periplasm] | several | - | - | -
DFDCYTDDepp: Cytidine Deaminase (Gemcitabine), periplasmatic | Gemcitabine + Water + proton => 2,2-Difluorodeoxyuridine + Ammonium | periplasm | - | - | -
DFDURItex: 2,2-Difluorodeoxyuridine diffusion extracellular to periplasm | 2,2-Difluorodeoxyuridine [extracellular space] <=> 2,2-Difluorodeoxyuridine [periplasm] | several | - | - | -
DGCHOLtex: glycochenodeoxycholate diffusion extracellular to periplasm | glycochenodeoxycholate [extracellular space] <=> glycochenodeoxycholate [periplasm] | several | - | - | -
DGSNtex: Deoxyguanosine diffusion extracellular to periplasm | Deoxyguanosine [extracellular space] <=> Deoxyguanosine [periplasm] | several | - | - | -
DGSNt2pp: deoxyguanosine transport in via proton symport, periplasmatic | Deoxyguanosine [periplasm] + proton [periplasm] => Deoxyguanosine [cytosol] + proton [cytosol] | several | - | - | -
DH5FURAtex: 5,6-Dihydro-5-fluorouracil diffusion extracellular to periplasm | 5,6-Dihydro-5-fluorouracil [extracellular space] <=> 5,6-Dihydro-5-fluorouracil [periplasm] | several | - | - | -
DH5FURAtpp: 5,6-Dihydro 5-Fluoro Uracil Transport via Faciliated Diffusion, periplasmatic | 5,6-Dihydro-5-fluorouracil [periplasm] <=> 5,6-Dihydro-5-fluorouracil [cytosol] | several | - | - | -
DHCINNMtex: 2,3-dihydroxicinnamic acid diffusion extracellular to periplasm | 2,3-dihydroxicinnamic acid [extracellular space] <=> 2,3-dihydroxicinnamic acid [periplasm] | several | - | - | -
DHCINNMt2rpp: 2,3-dihydroxicinnamic acid transport in via proton symport reversible, periplasmatic | 2,3-dihydroxicinnamic acid [periplasm] + proton [periplasm] <=> 2,3-dihydroxicinnamic acid [cytosol] + proton [cytosol] | several | - | - | -
DHPPPNtex: 3-(2,3-Dihydroxyphenyl)propanoate diffusion extracellular to periplasm | 3-(2,3-Dihydroxyphenyl)propanoate [extracellular space] <=> 3-(2,3-Dihydroxyphenyl)propanoate [periplasm] | several | - | - | -
DHPPPNt2rpp: 3-(2,3-Dihydroxyphenyl)propanoate transport in via proton symport reversible, periplasmatic | 3-(2,3-Dihydroxyphenyl)propanoate [periplasm] + proton [periplasm] <=> 3-(2,3-Dihydroxyphenyl)propanoate [cytosol] + proton [cytosol] | several | - | - | -
DIGOXIN_GLCtex: Digoxin 16-Glucuronide diffusion extracellular to periplasm | Digoxin 16-Glucuronide [extracellular space] <=> Digoxin 16-Glucuronide [periplasm] | several | - | - | -
DIGOXIN_GLCt2pp: Glucuronate transport in via proton symport Digoxin 16-Glucuronide, periplasmatic | Digoxin 16-Glucuronide [periplasm] + proton [periplasm] => Digoxin 16-Glucuronide [cytosol] + proton [cytosol] | several | - | - | -
DIGOXINtepp: beta-glucuronidase reaction product export Digoxin, periplasmatic | Digoxin [cytosol] => Digoxin [periplasm] | several | - | - | -
DIGOXINtex: Digoxin diffusion extracellular to periplasm | Digoxin [extracellular space] <=> Digoxin [periplasm] | several | - | - | -
DINtex: Deoxyinosine diffusion extracellular to periplasm | Deoxyinosine [extracellular space] <=> Deoxyinosine [periplasm] | several | - | - | -
DINSt2pp: deoxyinosine transport in via proton symport, periplasmatic | Deoxyinosine [periplasm] + proton [periplasm] => Deoxyinosine [cytosol] + proton [cytosol] | several | - | - | -
DLB_GLCtex: Deleobuvir Glucuronide diffusion extracellular to periplasm | Deleobuvir Glucuronide [extracellular space] <=> Deleobuvir Glucuronide [periplasm] | several | - | - | -
DLB_GLCt2pp: Glucuronate transport in via proton symport Deleobuvir Glucuronide, periplasmatic | Deleobuvir Glucuronide [periplasm] + proton [periplasm] => Deleobuvir Glucuronide [cytosol] + proton [cytosol] | several | - | - | -
DLBtepp: beta-glucuronidase reaction product export Deleobuvir, periplasmatic | Deleobuvir [cytosol] => Deleobuvir [periplasm] | several | - | - | -
DLBtex: Deleobuvir diffusion extracellular to periplasm | Deleobuvir [extracellular space] <=> Deleobuvir [periplasm] | several | - | - | -
DMAtex: Dimethylamine diffusion extracellular to periplasm | Dimethylamine [extracellular space] <=> Dimethylamine [periplasm] | several | - | - | -
DMAt2rpp: Dimethylamine transport via proton symport, reversible, periplasmatic | Dimethylamine [periplasm] + proton [periplasm] <=> Dimethylamine [cytosol] + proton [cytosol] | several | - | - | -
DMSOtex: Dimethyl sulfoxide diffusion extracellular to periplasm | Dimethyl sulfoxide [extracellular space] <=> Dimethyl sulfoxide [periplasm] | several | - | - | -
DMStex: Dimethyl sulfide diffusion extracellular to periplasm | Dimethyl sulfide [extracellular space] <=> Dimethyl sulfide [periplasm] | several | - | - | -
DNPZ_5DEStepp: beta-glucuronidase reaction product export 5-O-Desmethyl Donepezil, periplasmatic | 5-O-Desmethyl Donepezil [cytosol] => 5-O-Desmethyl Donepezil [periplasm] | several | - | - | -
DNPZ_5DEStex: 5-O-Desmethyl Donepezil diffusion extracellular to periplasm | 5-O-Desmethyl Donepezil [extracellular space] <=> 5-O-Desmethyl Donepezil [periplasm] | several | - | - | -
DNPZ_6DEStepp: beta-glucuronidase reaction product export 6-O-Desmethyldonepezil, periplasmatic | 6-O-Desmethyldonepezil [cytosol] => 6-O-Desmethyldonepezil [periplasm] | several | - | - | -
DNPZ_6DEStex: 6-O-Desmethyldonepezil diffusion extracellular to periplasm | 6-O-Desmethyldonepezil [extracellular space] <=> 6-O-Desmethyldonepezil [periplasm] | several | - | - | -
DNPZ_M11tex: Donepezil Metabolite M11 diffusion extracellular to periplasm | Donepezil Metabolite M11 [extracellular space] <=> Donepezil Metabolite M11 [periplasm] | several | - | - | -
DNPZ_M11t2pp: Glucuronate transport in via proton symport Donepezil Metabolite M11, periplasmatic | Donepezil Metabolite M11 [periplasm] + proton [periplasm] => Donepezil Metabolite M11 [cytosol] + proton [cytosol] | several | - | - | -
DNPZ_M12tex: Donepezil Metabolite M12 diffusion extracellular to periplasm | Donepezil Metabolite M12 [extracellular space] <=> Donepezil Metabolite M12 [periplasm] | several | - | - | -
DNPZ_M12t2pp: Glucuronate transport in via proton symport Donepezil Metabolite M12, periplasmatic | Donepezil Metabolite M12 [periplasm] + proton [periplasm] => Donepezil Metabolite M12 [cytosol] + proton [cytosol] | several | - | - | -
DNPZ_M13tex: Donepezil Metabolite M13 diffusion extracellular to periplasm | Donepezil Metabolite M13 [extracellular space] <=> Donepezil Metabolite M13 [periplasm] | several | - | - | -
DNPZ_M13t2pp: Glucuronate transport in via proton symport Donepezil Metabolite M13, periplasmatic | Donepezil Metabolite M13 [periplasm] + proton [periplasm] => Donepezil Metabolite M13 [cytosol] + proton [cytosol] | several | - | - | -
DNPZ_M14tex: Donepezil Metabolite M14 diffusion extracellular to periplasm | Donepezil Metabolite M14 [extracellular space] <=> Donepezil Metabolite M14 [periplasm] | several | - | - | -
DNPZ_M14t2pp: Glucuronate transport in via proton symport Donepezil Metabolite M14, periplasmatic | Donepezil Metabolite M14 [periplasm] + proton [periplasm] => Donepezil Metabolite M14 [cytosol] + proton [cytosol] | several | - | - | -
DNPZ_M9tepp: beta-glucuronidase reaction product export Donepezil Metabolite M9, periplasmatic | Donepezil Metabolite M9 [cytosol] => Donepezil Metabolite M9 [periplasm] | several | - | - | -
DNPZ_M9tex: Donepezil Metabolite M9 diffusion extracellular to periplasm | Donepezil Metabolite M9 [extracellular space] <=> Donepezil Metabolite M9 [periplasm] | several | - | - | -
DOH_ETR_GLCtex: Etravarine Dihydroxylated Glucuronide diffusion extracellular to periplasm | Etravarine Dihydroxylated Glucuronide [extracellular space] <=> Etravarine Dihydroxylated Glucuronide [periplasm] | several | - | - | -
DOH_ETR_GLCt2pp: Glucuronate transport in via proton symport Etravarine Dihydroxylated Glucuronide, periplasmatic | Etravarine Dihydroxylated Glucuronide [periplasm] + proton [periplasm] => Etravarine Dihydroxylated Glucuronide [cytosol] + proton [cytosol] | several | - | - | -
DOH_ETRtepp: beta-glucuronidase reaction product export Etravarine Dihydroxylated (M4  M5  M6), periplasmatic | Etravarine Dihydroxylated (M4, M5, M6) [cytosol] => Etravarine Dihydroxylated (M4, M5, M6) [periplasm] | several | - | - | -
DOH_ETRtex: Etravarine Dihydroxylated (M4, M5, M6) diffusion extracellular to periplasm | Etravarine Dihydroxylated (M4, M5, M6) [extracellular space] <=> Etravarine Dihydroxylated (M4, M5, M6) [periplasm] | several | - | - | -
DOH_VCZ_GLCtex: Dihydroxyvoriconazole Glucuronide diffusion extracellular to periplasm | Dihydroxyvoriconazole Glucuronide [extracellular space] <=> Dihydroxyvoriconazole Glucuronide [periplasm] | several | - | - | -
DOH_VCZ_GLCt2pp: Glucuronate transport in via proton symport Dihydroxyvoriconazole Glucuronide, periplasmatic | Dihydroxyvoriconazole Glucuronide [periplasm] + proton [periplasm] => Dihydroxyvoriconazole Glucuronide [cytosol] + proton [cytosol] | several | - | - | -
DOH_VCZtepp: beta-glucuronidase reaction product export Dihydroxyvoriconazole, periplasmatic | Dihydroxyvoriconazole [cytosol] => Dihydroxyvoriconazole [periplasm] | several | - | - | -
DOH_VCZtex: Dihydroxyvoriconazole diffusion extracellular to periplasm | Dihydroxyvoriconazole [extracellular space] <=> Dihydroxyvoriconazole [periplasm] | several | - | - | -
DRIBtex: 2-deoxy-D-ribose diffusion extracellular to periplasm | 2-deoxy-D-ribose [extracellular space] <=> 2-deoxy-D-ribose [periplasm] | several | - | - | -
DRIBabcpp: Deoxyribose transport via ABC system, periplasmatic | ATP [cytosol] + 2-deoxy-D-ribose [periplasm] + Water [cytosol] => ADP [cytosol] + 2-deoxy-D-ribose [cytosol] + proton [cytosol] + hydrogenphosphate [cytosol] | several | - | - | -
DURItex: Deoxyuridine diffusion extracellular to periplasm | Deoxyuridine [extracellular space] <=> Deoxyuridine [periplasm] | several | - | - | -
DURIt2pp: deoxyuridine transport in via proton symport, periplasmatic | Deoxyuridine [periplasm] + proton [periplasm] => Deoxyuridine [cytosol] + proton [cytosol] | several | - | - | -
DXO_GLCtex: Dextrorphan O-Glucuronide diffusion extracellular to periplasm | Dextrorphan O-Glucuronide [extracellular space] <=> Dextrorphan O-Glucuronide [periplasm] | several | - | - | -
DXO_GLCt2pp: Glucuronate transport in via proton symport Dextrorphan O-Glucuronide, periplasmatic | Dextrorphan O-Glucuronide [periplasm] + proton [periplasm] => Dextrorphan O-Glucuronide [cytosol] + proton [cytosol] | several | - | - | -
DXOtepp: beta-glucuronidase reaction product export Dextrorphan, periplasmatic | Dextrorphan [cytosol] => Dextrorphan [periplasm] | several | - | - | -
DXOtex: Dextrorphan diffusion extracellular to periplasm | Dextrorphan [extracellular space] <=> Dextrorphan [periplasm] | several | - | - | -
EFV_GLCtex: Efavirenz Glucuronide diffusion extracellular to periplasm | Efavirenz Glucuronide [extracellular space] <=> Efavirenz Glucuronide [periplasm] | several | - | - | -
EFV_GLCt2pp: Glucuronate transport in via proton symport Efavirenz Glucuronide, periplasmatic | Efavirenz Glucuronide [periplasm] + proton [periplasm] => Efavirenz Glucuronide [cytosol] + proton [cytosol] | several | - | - | -
EFVtepp: beta-glucuronidase reaction product export Efavirenz, periplasmatic | Efavirenz [cytosol] => Efavirenz [periplasm] | several | - | - | -
EFVtex: Efavirenz diffusion extracellular to periplasm | Efavirenz [extracellular space] <=> Efavirenz [periplasm] | several | - | - | -
ELTR_GLCtex: Eltrombopag Glucuronide (M2) diffusion extracellular to periplasm | Eltrombopag Glucuronide (M2) [extracellular space] <=> Eltrombopag Glucuronide (M2) [periplasm] | several | - | - | -
ELTR_GLCt2pp: Glucuronate transport in via proton symport Eltrombopag Glucuronide (M2), periplasmatic | Eltrombopag Glucuronide (M2) [periplasm] + proton [periplasm] => Eltrombopag Glucuronide (M2) [cytosol] + proton [cytosol] | several | - | - | -
ELTR_M3tex: Eltrombopag M3 (Glucuronide Conjugate) diffusion extracellular to periplasm | Eltrombopag M3 (Glucuronide Conjugate) [extracellular space] <=> Eltrombopag M3 (Glucuronide Conjugate) [periplasm] | several | - | - | -
ELTR_M3t2pp: Glucuronate transport in via proton symport Eltrombopag M3 (Glucuronide Conjugate), periplasmatic | Eltrombopag M3 (Glucuronide Conjugate) [periplasm] + proton [periplasm] => Eltrombopag M3 (Glucuronide Conjugate) [cytosol] + proton [cytosol] | several | - | - | -
ELTR_M4tex: Eltrombopag M4 (Glucuronide Conjugate) diffusion extracellular to periplasm | Eltrombopag M4 (Glucuronide Conjugate) [extracellular space] <=> Eltrombopag M4 (Glucuronide Conjugate) [periplasm] | several | - | - | -
ELTR_M4t2pp: Glucuronate transport in via proton symport Eltrombopag M4 (Glucuronide Conjugate), periplasmatic | Eltrombopag M4 (Glucuronide Conjugate) [periplasm] + proton [periplasm] => Eltrombopag M4 (Glucuronide Conjugate) [cytosol] + proton [cytosol] | several | - | - | -
ELTRtepp: beta-glucuronidase reaction product export Eltrombopag, periplasmatic | Eltrombopag [cytosol] => Eltrombopag [periplasm] | several | - | - | -
ELTRtex: Eltrombopag diffusion extracellular to periplasm | Eltrombopag [extracellular space] <=> Eltrombopag [periplasm] | several | - | - | -
ESTRADIOLGLCtex: 17beta-estradiol 3-glucosiduronic acid diffusion extracellular to periplasm | 17beta-estradiol 3-glucosiduronic acid [extracellular space] <=> 17beta-estradiol 3-glucosiduronic acid [periplasm] | several | - | - | -
ESTRADIOLGLCt2ipp: Glucuronate transport in via proton symport estradiol-17-glucuronide, periplasmatic | 17beta-estradiol 3-glucosiduronic acid [periplasm] + proton [periplasm] => 17beta-estradiol 3-glucosiduronic acid [cytosol] + proton [cytosol] | several | - | - | -
ESTRADIOLtepp: beta-glucuronidase reaction product export estradiol, periplasmatic | Estradiol c [cytosol] => Estradiol c [periplasm] | several | - | - | -
ESTRADIOLtex: estradiol diffusion extracellular to periplasm | Estradiol c [extracellular space] <=> Estradiol c [periplasm] | several | - | - | -
ESTRIOLGLCtex: 16-Glucuronide-estriol diffusion extracellular to periplasm | 16-Glucuronide-estriol [extracellular space] <=> 16-Glucuronide-estriol [periplasm] | several | - | - | -
ESTRIOLGLCt2pp: Glucuronate transport in via proton symport estriol-16-glucuronide, periplasmatic | 16-Glucuronide-estriol [periplasm] + proton [periplasm] => 16-Glucuronide-estriol [cytosol] + proton [cytosol] | several | - | - | -
ESTRIOLtepp: beta-glucuronidase reaction product export estriol, periplasmatic | Estriol c [cytosol] => Estriol c [periplasm] | several | - | - | -
ESTRIOLtex: estriol diffusion extracellular to periplasm | Estriol c [extracellular space] <=> Estriol c [periplasm] | several | - | - | -
ESTRONEGLCtex: estrone 3-glucosiduronic acid diffusion extracellular to periplasm | estrone 3-glucosiduronic acid [extracellular space] <=> estrone 3-glucosiduronic acid [periplasm] | several | - | - | -
ESTRONEGLCt2pp: Glucuronate transport in via proton symport Estrone-3-glucuronide, periplasmatic | estrone 3-glucosiduronic acid [periplasm] + proton [periplasm] => estrone 3-glucosiduronic acid [cytosol] + proton [cytosol] | several | - | - | -
ESTRONEtex: estrone diffusion extracellular to periplasm | Estrone cytosol [extracellular space] <=> Estrone cytosol [periplasm] | several | - | - | -
ESTRONEtpp: beta-glucuronidase reaction product export estrone, periplasmatic | Estrone cytosol [cytosol] => Estrone cytosol [periplasm] | several | - | - | -
ETHAtex: etha[c] diffusion extracellular to periplasm | Ethanolamine [extracellular space] <=> Ethanolamine [periplasm] | several | - | - | -
ETHAt2pp: Ethanolamine transport in via proton symport, periplasmatic | Ethanolamine [periplasm] + proton [periplasm] => Ethanolamine [cytosol] + proton [cytosol] | several | - | - | -
ETHSO3tex: ethanesulfonate diffusion extracellular to periplasm | ethanesulfonate [extracellular space] <=> ethanesulfonate [periplasm] | several | - | - | -
ETHSO3abcpp: ethanesulfonate transport via ABC system, periplasmatic | ATP [cytosol] + ethanesulfonate [periplasm] + Water [cytosol] => ADP [cytosol] + ethanesulfonate [cytosol] + proton [cytosol] + hydrogenphosphate [cytosol] | several | - | - | -
ETOHtex: ethanol diffusion extracellular to periplasm | Ethanol [extracellular space] <=> Ethanol [periplasm] | several | - | - | -
ETOHt2rpp: ethanol reversible transport via proton symport, periplasmatic | Ethanol [periplasm] + proton [periplasm] <=> Ethanol [cytosol] + proton [cytosol] | several | - | - | -
EZTMB_GLCtex: Ezetimibe Glucuronide diffusion extracellular to periplasm | Ezetimibe Glucuronide [extracellular space] <=> Ezetimibe Glucuronide [periplasm] | several | - | - | -
EZTMB_GLCt2pp: Glucuronate transport in via proton symport Ezetimibe Glucuronide, periplasmatic | Ezetimibe Glucuronide [periplasm] + proton [periplasm] => Ezetimibe Glucuronide [cytosol] + proton [cytosol] | several | - | - | -
EZTMBtepp: beta-glucuronidase reaction product export Ezetimibe, periplasmatic | Ezetimibe [cytosol] => Ezetimibe [periplasm] | several | - | - | -
EZTMBtex: Ezetimibe diffusion extracellular to periplasm | Ezetimibe [extracellular space] <=> Ezetimibe [periplasm] | several | - | - | -
FALDtex: formaldehyde diffusion extracellular to periplasm | formaldehyde [extracellular space] <=> formaldehyde [periplasm] | several | - | - | -
r1421pp: Free Diffusion, periplasmatic | formaldehyde [periplasm] <=> formaldehyde [cytosol] | several | - | - | -
FCSNtex: 5-Fluorocytosine diffusion extracellular to periplasm | 5-Fluorocytosine [extracellular space] <=> 5-Fluorocytosine [periplasm] | several | - | - | -
FCSNtpp: 5-fluorocytosine transport via Faciliated Diffusion, periplasmatic | 5-Fluorocytosine [periplasm] <=> 5-Fluorocytosine [cytosol] | several | - | - | -
FE2tex: Fe2+ diffusion extracellular to periplasm | Fe2+ [extracellular space] <=> Fe2+ [periplasm] | several | - | - | -
FE2abcpp: iron (II) transport via ABC system, periplasmatic | ATP [cytosol] + Fe2+ [periplasm] + Water [cytosol] => ADP [cytosol] + Fe2+ [cytosol] + proton [cytosol] + hydrogenphosphate [cytosol] | several | - | - | -
FE3tex: Fe3+ diffusion extracellular to periplasm | Fe3+ [extracellular space] <=> Fe3+ [periplasm] | several | - | - | -
FE3abcpp: iron (III) transport via ABC system, periplasmatic | ATP [cytosol] + Fe3+ [periplasm] + Water [cytosol] => ADP [cytosol] + Fe3+ [cytosol] + proton [cytosol] + hydrogenphosphate [cytosol] | several | 3.6.3.30 | - | -
FE3t4pp: iron III transport, periplasmatic | Fe3+ [periplasm] => Fe3+ [cytosol] | several | - | - | -
FECRMtex: Ferrichrome diffusion extracellular to periplasm | Ferrichrome [extracellular space] <=> Ferrichrome [periplasm] | several | - | - | -
FECRMabcpp: Ferrichrome transport via ABC module, periplasmatic | ATP [cytosol] + Ferrichrome [periplasm] + Water [cytosol] => ADP [cytosol] + Ferrichrome [cytosol] + proton [cytosol] + hydrogenphosphate [cytosol] | several | 3.6.3.34 | - | -
FOLtepp: Folate secretion, periplasmatic | Folate [cytosol] => Folate [periplasm] | several | - | - | -
FOLtex: Folate diffusion extracellular to periplasm | Folate [extracellular space] <=> Folate [periplasm] | several | - | - | -
FORtex: Formate diffusion extracellular to periplasm | Formate [extracellular space] <=> Formate [periplasm] | several | - | - | -
FORt2rpp: formate transport in via proton symport, periplasmatic | Formate [periplasm] + proton [periplasm] <=> Formate [cytosol] + proton [cytosol] | several | - | - | -
FRUURtex: D-Fructuronate diffusion extracellular to periplasm | D-Fructuronate [extracellular space] <=> D-Fructuronate [periplasm] | several | - | - | -
FRUURt2rpp: D-fructuronate transport via proton symport, reversible, periplasmatic | D-Fructuronate [periplasm] + proton [periplasm] <=> D-Fructuronate [cytosol] + proton [cytosol] | several | - | - | -
FRUtex: D-Fructose diffusion extracellular to periplasm | D-Fructose [extracellular space] <=> D-Fructose [periplasm] | several | - | - | -
FRUptspp: D-fructose transport via PEP:Pyr PTS, periplasmatic | D-Fructose [periplasm] + Phosphoenolpyruvate [cytosol] => D-Fructose 1-phosphate [cytosol] + Pyruvate [cytosol] | several | - | - | -
FUC1P_Ltex: L-Fucose 1-phosphate diffusion extracellular to periplasm | L-Fucose 1-phosphate [extracellular space] <=> L-Fucose 1-phosphate [periplasm] | several | - | - | -
F1PPtpp: Fucose 1-phosphate transport via phosphate antiport, periplasmatic | L-Fucose 1-phosphate [periplasm] + 2 hydrogenphosphate [cytosol] <=> L-Fucose 1-phosphate [cytosol] + 2 hydrogenphosphate [periplasm] | several | - | - | -
FUMtex: Fumarate diffusion extracellular to periplasm | Fumarate [extracellular space] <=> Fumarate [periplasm] | several | - | - | -
FUMt2_2pp: Fumarate transport via proton symport (2 H), periplasmatic | Fumarate [periplasm] + 2 proton [periplasm] => Fumarate [cytosol] + 2 proton [cytosol] | several | - | - | -
FUMtpp: Fumarate transport via diffusion, periplasmatic | Fumarate [cytosol] <=> Fumarate [periplasm] | several | - | - | -
FUMt2pp: fumarate irreversible transport via symport, periplasmatic | Fumarate [periplasm] + proton [periplasm] => Fumarate [cytosol] + proton [cytosol] | several | - | - | -
FVSGLUCtex: fluvstatin-glucuronide diffusion extracellular to periplasm | fluvstatin-glucuronide [extracellular space] <=> fluvstatin-glucuronide [periplasm] | several | - | - | -
FVSGLUCt2pp: Glucuronate transport in via proton symport fluvstatin-glucuronide, periplasmatic | fluvstatin-glucuronide [periplasm] + proton [periplasm] => fluvstatin-glucuronide [cytosol] + proton [cytosol] | several | - | - | -
FVSTETGLUtex: des-isopropyl-dihydro-fluvastatin-tetranor-glucuronide diffusion extracellular to periplasm | des-isopropyl-dihydro-fluvastatin-tetranor-glucuronide [extracellular space] <=> des-isopropyl-dihydro-fluvastatin-tetranor-glucuronide [periplasm] | several | - | - | -
FVSTETGLUt2pp: Glucuronate transport in via proton symport des-isopropyl-dihydro-fluvastatin-tetranor-glucuronide, periplasmatic | des-isopropyl-dihydro-fluvastatin-tetranor-glucuronide [periplasm] + proton [periplasm] => des-isopropyl-dihydro-fluvastatin-tetranor-glucuronide [cytosol] + proton [cytosol] | several | - | - | -
FVSTETtepp: beta-glucuronidase reaction product export des-isopropyl-dihydro-fluvastatin-tetranor, periplasmatic | des-isopropyl-dihydro-fluvastatin-tetranor [cytosol] => des-isopropyl-dihydro-fluvastatin-tetranor [periplasm] | several | - | - | -
FVSTETtex: des-isopropyl-dihydro-fluvastatin-tetranor diffusion extracellular to periplasm | des-isopropyl-dihydro-fluvastatin-tetranor [extracellular space] <=> des-isopropyl-dihydro-fluvastatin-tetranor [periplasm] | several | - | - | -
FVStepp: beta-glucuronidase reaction product export fluvastatin, periplasmatic | fluvastatin [cytosol] => fluvastatin [periplasm] | several | - | - | -
FVStex: fluvastatin diffusion extracellular to periplasm | fluvastatin [extracellular space] <=> fluvastatin [periplasm] | several | - | - | -
G6Ptex: D-Glucose 6-phosphate diffusion extracellular to periplasm | D-Glucose 6-phosphate [extracellular space] <=> D-Glucose 6-phosphate [periplasm] | several | - | - | -
G6Pt6_2pp: Glucose-6-phosphate transport via phosphate antiport, periplasmatic | D-Glucose 6-phosphate [periplasm] + 2 hydrogenphosphate [cytosol] => D-Glucose 6-phosphate [cytosol] + 2 hydrogenphosphate [periplasm] | several | - | - | -
GALCTN_Dtex: D-Galactonate diffusion extracellular to periplasm | D-Galactonate [extracellular space] <=> D-Galactonate [periplasm] | several | - | - | -
GALCTNt2rpp: D-galactonate transport via proton symport, reversible, periplasmatic | D-Galactonate [periplasm] + proton [periplasm] <=> D-Galactonate [cytosol] + proton [cytosol] | several | - | - | -
GALCT_Dtex: D-Galactarate diffusion extracellular to periplasm | D-Galactarate [extracellular space] <=> D-Galactarate [periplasm] | several | - | - | -
GALACtpp: galactarate transport in via proton symport, periplasmatic | D-Galactarate [periplasm] + proton [periplasm] <=> D-Galactarate [cytosol] + proton [cytosol] | several | - | - | -
GALTtex: galactitol diffusion extracellular to periplasm | galactitol [extracellular space] <=> galactitol [periplasm] | several | - | - | -
GALTptspp: Galactitol transport via PEP:Pyr PTS, periplasmatic | galactitol [periplasm] + Phosphoenolpyruvate [cytosol] => Galactitol 1-phosphate [cytosol] + Pyruvate [cytosol] | several | - | - | -
GALURt2rpp: galacturonate transport in via proton symport, periplasmatic | D-Galacturonate [cytosol] + proton [cytosol] <=> D-Galacturonate [periplasm] + proton [periplasm] | several | - | - | -
GALURtex: D-Galacturonate diffusion extracellular to periplasm | D-Galacturonate [extracellular space] <=> D-Galacturonate [periplasm] | several | - | - | -
GALtex: D-Galactose diffusion extracellular to periplasm | D-Galactose [extracellular space] <=> D-Galactose [periplasm] | several | - | - | -
GALabcpp: D-galactose transport via ABC system, periplasmatic | ATP [cytosol] + D-Galactose [periplasm] + Water [cytosol] => ADP [cytosol] + D-Galactose [cytosol] + proton [cytosol] + hydrogenphosphate [cytosol] | several | 3.6.3.17 | - | -
GALt1rpp: Galactose Transport (Uniport), periplasmatic | D-Galactose [periplasm] <=> D-Galactose [cytosol] | several | - | - | -
GALt2_2ipp: D-Galactose Transport via Proton Symport, periplasmatic | D-Galactose [periplasm] + 2 proton [periplasm] => D-Galactose [cytosol] + 2 proton [cytosol] | several | - | - | -
GAMtex: D-Glucosamine diffusion extracellular to periplasm | D-Glucosamine [extracellular space] <=> D-Glucosamine [periplasm] | several | - | - | -
GAMptspp: D-glucosamine transport via PEP:Pyr PTS, periplasmatic | D-Glucosamine [periplasm] + Phosphoenolpyruvate [cytosol] => D-Glucosamine 6-phosphate [cytosol] + Pyruvate [cytosol] | several | - | - | -
GBBTNtpp: gamma-butyrobetaine transport, periplasmatic | gamma-butyrobetaine [cytosol] => gamma-butyrobetaine [periplasm] | several | - | - | -
GCHOLAtex: Glycocholate diffusion extracellular to periplasm | glycocholate [extracellular space] <=> glycocholate [periplasm] | several | - | - | -
GLC3MEACPtex: glucuronide-conjugate of 3-methoxy-acetaminophen diffusion extracellular to periplasm | glucuronide-conjugate of 3-methoxy-acetaminophen [extracellular space] <=> glucuronide-conjugate of 3-methoxy-acetaminophen [periplasm] | several | - | - | -
GLC3MEACPt2pp: Glucuronate transport in via proton symport glucuronide-conjugate of 3-methoxy-acetaminophen, periplasmatic | glucuronide-conjugate of 3-methoxy-acetaminophen [periplasm] + proton [periplasm] => glucuronide-conjugate of 3-methoxy-acetaminophen [cytosol] + proton [cytosol] | several | - | - | -
GLCNtex: D-gluconate diffusion extracellular to periplasm | D-gluconate [extracellular space] <=> D-gluconate [periplasm] | several | - | - | -
GLCNt2rpp: D-gluconate transport via proton symport, reversible, periplasmatic | D-gluconate [periplasm] + proton [periplasm] <=> D-gluconate [cytosol] + proton [cytosol] | several | - | - | -
GLCRtex: D-glucarate(2-) diffusion extracellular to periplasm | D-glucarate(2-) [extracellular space] <=> D-glucarate(2-) [periplasm] | several | - | - | -
GLCRt2pp: glucarate transport in via proton symport, periplasmatic | D-glucarate(2-) [periplasm] + proton [periplasm] <=> D-glucarate(2-) [cytosol] + proton [cytosol] | several | - | - | -
GLCURtex: D-glucuronate diffusion extracellular to periplasm | D-glucuronate [extracellular space] <=> D-glucuronate [periplasm] | several | - | - | -
GLCURt2rpp: glucuronate transport in via proton symport, periplasmatic | D-glucuronate [periplasm] + proton [periplasm] <=> D-glucuronate [cytosol] + proton [cytosol] | several | - | - | -
GLC_Dtex: D-glucose diffusion extracellular to periplasm | D-glucose [extracellular space] <=> D-glucose [periplasm] | several | - | - | -
GLCabcpp: D-glucose transport via ABC system, periplasmatic | ATP [cytosol] + D-glucose [periplasm] + Water [cytosol] => ADP [cytosol] + D-glucose [cytosol] + proton [cytosol] + hydrogenphosphate [cytosol] | several | 3.6.3.17 | - | -
GLCptspp: D-glucose transport via PEP:Pyr PTS, periplasmatic | D-glucose [periplasm] + Phosphoenolpyruvate [cytosol] => D-Glucose 6-phosphate [cytosol] + Pyruvate [cytosol] | several | - | - | -
GLCt2pp: D-glucose transport in via proton symport, periplasmatic | D-glucose [periplasm] + proton [periplasm] => D-glucose [cytosol] + proton [cytosol] | several | - | - | -
GLN_Ltex: L-glutamine diffusion extracellular to periplasm | L-glutamine [extracellular space] <=> L-glutamine [periplasm] | several | - | - | -
GLNabcpp: L-glutamine transport via ABC system, periplasmatic | ATP [cytosol] + L-glutamine [periplasm] + Water [cytosol] => ADP [cytosol] + L-glutamine [cytosol] + proton [cytosol] + hydrogenphosphate [cytosol] | several | 3.6.3.21 | - | -
GLNt2rpp: L-glutamine reversible transport via proton symport, periplasmatic | L-glutamine [periplasm] + proton [periplasm] <=> L-glutamine [cytosol] + proton [cytosol] | several | - | - | -
GLTMN_GLCtex: Galantamine Glucuronide diffusion extracellular to periplasm | Galantamine Glucuronide [extracellular space] <=> Galantamine Glucuronide [periplasm] | several | - | - | -
GLTMN_GLCt2pp: Glucuronate transport in via proton symport Galantamine Glucuronide, periplasmatic | Galantamine Glucuronide [periplasm] + proton [periplasm] => Galantamine Glucuronide [cytosol] + proton [cytosol] | several | - | - | -
GLTMNtepp: beta-glucuronidase reaction product export Galantamine, periplasmatic | Galantamine [cytosol] => Galantamine [periplasm] | several | - | - | -
GLTMNtex: Galantamine diffusion extracellular to periplasm | Galantamine [extracellular space] <=> Galantamine [periplasm] | several | - | - | -
GLU_Ltex: L-glutamate diffusion extracellular to periplasm | L-glutamate [extracellular space] <=> L-glutamate [periplasm] | several | - | - | -
GLUabcpp: L-glutamate transport via ABC system, periplasmatic | ATP [cytosol] + L-glutamate [periplasm] + Water [cytosol] => ADP [cytosol] + L-glutamate [cytosol] + proton [cytosol] + hydrogenphosphate [cytosol] | several | 3.6.3.21 | - | -
GLUt2pp: L-glutamate transport in via proton symport, periplasmatic | L-glutamate [periplasm] + proton [periplasm] => L-glutamate [cytosol] + proton [cytosol] | several | - | - | -
r1144pp: Major Facilitator (Mfs) Tcdb:2.A.18.6.3, periplasmatic | L-glutamate [periplasm] + Sodium [periplasm] => L-glutamate [cytosol] + Sodium [cytosol] | several | - | - | -
GLYASNtex: Glycyl-L-asparagine diffusion extracellular to periplasm | Glycyl-L-asparagine [extracellular space] <=> Glycyl-L-asparagine [periplasm] | several | - | - | -
GLYASNabcpp: Glycyl-L-asparagine transport via ABC system, periplasmatic | ATP [cytosol] + Glycyl-L-asparagine [periplasm] + Water [cytosol] => ADP [cytosol] + Glycyl-L-asparagine [cytosol] + proton [cytosol] + hydrogenphosphate [cytosol] | several | - | - | -
GLYASPtex: Glycyl-L-aspartate diffusion extracellular to periplasm | Glycyl-L-aspartate [extracellular space] <=> Glycyl-L-aspartate [periplasm] | several | - | - | -
GLYASPabcpp: Glycyl-L-aspartate transport via ABC system, periplasmatic | ATP [cytosol] + Glycyl-L-aspartate [periplasm] + Water [cytosol] => ADP [cytosol] + Glycyl-L-aspartate [cytosol] + proton [cytosol] + hydrogenphosphate [cytosol] | several | - | - | -